Cardiolipin Biosynthesis CL(i-14:0/a-13:0/i-24:0/a-25:0) (SMP0061142, PW062093)

Organism: Homo sapiens
Category: Disease

Description
Cardiolipin (CL) is an important component of the inner mitochondrial membrane where it constitutes about 20% of the total lipid composition. It is essential for the optimal function of numerous enzymes that are involved in mitochondrial energy metabolism. (Wikipedia) Cardiolipin biosynthesis occurs mainly in the mitochondria, but there also exists an alternative synthesis route for CDP-diacylglycerol that takes place in the endoplasmic reticulum. This second route may supplement this pathway. All membrane-localized enzymes are coloured dark green in the image. First, dihydroxyacetone phosphate (or glycerone phosphate) from glycolysis is used by the cytosolic enzyme glycerol-3-phosphate dehydrogenase [NAD(+)] to synthesize sn-glycerol 3-phosphate. Second, the mitochondrial outer membrane enzyme glycerol-3-phosphate acyltransferase esterifies an acyl-group to the sn-1 position of sn-glycerol 3-phosphate to form 1-acyl-sn-glycerol 3-phosphate (lysophosphatidic acid or LPA). Third, the enzyme 1-acyl-sn-glycerol-3-phosphate acyltransferase converts LPA into phosphatidic acid (PA or 1,2-diacyl-sn-glycerol 3-phosphate) by esterifying an acyl-group to the sn-2 position of the glycerol backbone. PA is then transferred to the inner mitochondrial membrane to continue cardiolipin synthesis. Fourth, magnesium-dependent phosphatidate cytidylyltransferase catalyzes the conversion of PA into CDP-diacylglycerol. Fifth, CDP-diacylglycerol--glycerol-3-phosphate 3-phosphatidyltransferase synthesizes phosphatidylglycerophosphate (PGP). Sixth, phosphatidylglycerophosphatase and protein-tyrosine phosphatase dephosphorylates PGP to form phosphatidylglycerol (PG). Last, cardiolipin synthase catalyzes the synthesis of cardiolipin by transferring a phosphatidyl group from a second CDP-diacylglycerol to PG. It requires a divalent metal cation cofactor. Newly synthesized cardiolipins undergo remodeling, a process carried out by the enzyme tafazzin. A mutated tafazzin gene disrupts this post-synthetic remodeling and causes Barth syndrome (BTHS), an X-linked human disease (PMID: 16973164). BTHS patients seem to lack acyl specificity and consequently, many potential cardiolipin species can exist (PMID: 16226238).

Proteins
Phosphatidate cytidylyltransferase 2 (CDS2, O95674); Cardiolipin synthase (CRLS1, Q9UJA2); CDP-diacylglycerol--glycerol-3-phosphate 3-phosphatidyltransferase, mitochondrial (PGS1, Q32NB8); Glycerol-3-phosphate acyltransferase 1, mitochondrial (GPAM, Q9HCL2); Glycerol-3-phosphate dehydrogenase [NAD(+)], cytoplasmic (GPD1, P21695); Phosphatidylglycerophosphatase and protein-tyrosine phosphatase 1 (PTPMT1, Q8WUK0); 1-acyl-sn-glycerol-3-phosphate acyltransferase epsilon (AGPAT5, Q9NUQ2)

Metabolites
Anteisotridecanoyl-CoA; CDP-DG(i-14:0/a-13:0); CDP-DG(i-24:0/a-25:0); CL(i-14:0/a-13:0/i-24:0/a-25:0); Coenzyme A; Cytidine monophosphate; Cytidine triphosphate; Dihydroxyacetone phosphate; Glycerol 3-phosphate; Hydrogen Ion; Isotetradecanoyl-CoA; LPA(i-14:0/0:0); NAD; NADH; PA(i-14:0/a-13:0); PG(i-14:0/a-13:0); PGP(i-14:0/a-13:0); Phosphate; Pyrophosphate; Water

Reactions
1. NADH + Dihydroxyacetone phosphate + Hydrogen Ion => NAD + Glycerol 3-phosphate; enzyme: Glycerol-3-phosphate dehydrogenase [NAD(+)], cytoplasmic (GPD1)
2. Isotetradecanoyl-CoA + Glycerol 3-phosphate => Coenzyme A + LPA(i-14:0/0:0); enzyme: Glycerol-3-phosphate acyltransferase 1, mitochondrial (GPAM)
3. LPA(i-14:0/0:0) + Anteisotridecanoyl-CoA => Coenzyme A + PA(i-14:0/a-13:0); enzyme: 1-acyl-sn-glycerol-3-phosphate acyltransferase epsilon (AGPAT5)
4. Cytidine triphosphate + PA(i-14:0/a-13:0) => CDP-DG(i-14:0/a-13:0) + Pyrophosphate; enzyme: Phosphatidate cytidylyltransferase 2 (CDS2); EC 2.7.7.41
5. CDP-DG(i-14:0/a-13:0) + Glycerol 3-phosphate => Cytidine monophosphate + PGP(i-14:0/a-13:0); enzyme: CDP-diacylglycerol--glycerol-3-phosphate 3-phosphatidyltransferase, mitochondrial (PGS1); EC 2.7.8.5
6. Water + PGP(i-14:0/a-13:0) => PG(i-14:0/a-13:0) + Phosphate; enzyme: Phosphatidylglycerophosphatase and protein-tyrosine phosphatase 1 (PTPMT1)
7. CDP-DG(i-24:0/a-25:0) + PG(i-14:0/a-13:0) => Cytidine monophosphate + CL(i-14:0/a-13:0/i-24:0/a-25:0); enzyme: Cardiolipin synthase (CRLS1)

Linked pathways
Glycolysis via Dihydroxyacetone phosphate

References
PMID 16678169, PMID 21173190, PMID 22409430, PMID 18238778, PMID 16460752, PMID 24549054, PMID 7772607, PMID 14702039, PMID 17974005